AGORA2 Escherichia coli KTE84: Glycine, serine, alanine, and threonine metabolism
Organism: Escherichia coli KTE84
23 reactions and 41 genes.

reaction | equation | compartment | EC | gene rule | PMID
aspartate kinase, irreversible | L-aspartate + ATP → 4-Phospho-L-aspartate + ADP | cytosol | - | 1182690.3.191.peg or 1182690.3.571.peg or 1182690.3.98.peg | -
aspartate-semialdehyde dehydrogenase | L-Aspartate 4-semialdehyde + Nicotinamide adenine dinucleotide phosphate + hydrogenphosphate ⇌ 4-Phospho-L-aspartate + proton + Nicotinamide adenine dinucleotide phosphate - reduced | cytosol | 1.2.1.11 | 1182690.3.2859_2.peg or 1182690.3.3950_2.peg | -
Choline sulfate sulfohydrolase | Choline sulfate + Water → Choline + proton + sulfate | cytosol | 3.1.6.6 | A1W3_RS00965 | -
choline dehydrogenase | Choline + Nicotinamide adenine dinucleotide → betaine aldehyde + proton + Nicotinamide adenine dinucleotide - reduced | cytosol | 1.1.1.-, 1.1.1.1 | (WP_001591595.1 or A1W3_RS17130) or (WP_001058802.1 or A1W3_RS11880 or A1W3_RS15655 or A1W3_RS17065 or A1W3_RS12725 or WP_001591682.1 or A1W3_RS19085 or A1W3_RS01625) | -
betaine-aldehyde dehydrogenase | betaine aldehyde + Water + Nicotinamide adenine dinucleotide → glycine betaine + 2 proton + Nicotinamide adenine dinucleotide - reduced | cytosol | 1.2.1.8 | A1W3_RS17125 | -
betaine-aldehyde dehydrogenase | betaine aldehyde + Water + Nicotinamide adenine dinucleotide phosphate → glycine betaine + 2 proton + Nicotinamide adenine dinucleotide phosphate - reduced | cytosol | 1.2.1.8 | A1W3_RS17125 | -
homoserine dehydrogenase (NADH) | L-homoserine + Nicotinamide adenine dinucleotide ⇌ L-Aspartate 4-semialdehyde + proton + Nicotinamide adenine dinucleotide - reduced | cytosol | 1.1.1.3 | 1182690.3.571_1.peg or 1182690.3.98_1.peg | -
homoserine dehydrogenase (NADPH) | L-homoserine + Nicotinamide adenine dinucleotide phosphate ⇌ L-Aspartate 4-semialdehyde + proton + Nicotinamide adenine dinucleotide phosphate - reduced | cytosol | 1.1.1.3 | 1182690.3.571.peg or 1182690.3.98.peg | -
homoserine kinase | ATP + L-homoserine → ADP + proton + O-phosphonato-L-homoserine(2-) | cytosol | 2.7.1.39 | 1182690.3.572_6.peg | -
Threonine Synthase | Water + O-phosphonato-L-homoserine(2-) → hydrogenphosphate + L-threonine | cytosol | 4.2.3.1 | 1182690.3.573.peg | -
Threonine aldolase | L-threonine → Acetaldehyde + Glycine | cytosol | - | 1182690.3.1418.peg | -
glycine-cleavage complex | Glycine + proton + Lipoylprotein → S-Aminomethyldihydrolipoylprotein + Carbon dioxide | cytosol | 1.4.4.2 | A1W3_RS05185 | -
glycine cleavage complex | S-Aminomethyldihydrolipoylprotein + 5,6,7,8-Tetrahydrofolate → Dihydrolipolprotein + 5,10-Methylenetetrahydrofolate + Ammonium | cytosol | 2.1.2.10 | (A1W3_RS05175 and A1W3_RS05180) or (WP_001028626.1 or A1W3_RS07015) | -
glycine-cleavage complex | Dihydrolipolprotein + Nicotinamide adenine dinucleotide → proton + Lipoylprotein + Nicotinamide adenine dinucleotide - reduced | cytosol | 1.8.1.4 | A1W3_RS18005 or (A1W3_RS05180 and A1W3_RS05185) or (unknown gene and A1W3_RS05180 and unknown gene) | -
Glycine Hydroxymethyltransferase, Reversible | L-serine + 5,6,7,8-Tetrahydrofolate ⇌ Glycine + Water + 5,10-Methylenetetrahydrofolate | cytosol | 2.1.2.1 | 1182690.3.3063.peg | -
glycine C-acetyltransferase | Acetyl-CoA + Glycine ⇌ L-2-amino-3-oxobutanoic acid + Coenzyme A | cytosol | 2.3.1.29 | 1182690.3.3491_5.peg or 1182690.3.4172_4.peg | -
L-threonine dehydrogenase | Nicotinamide adenine dinucleotide + L-threonine → L-2-amino-3-oxobutanoic acid + proton + Nicotinamide adenine dinucleotide - reduced | cytosol | 1.1.1.103 | 1182690.3.4171.peg | -
L-Threonine Deaminase | L-threonine → 2-Oxobutanoate + Ammonium | cytosol | 4.3.1.19 | 1182690.3.3647_2.peg or 1182690.3.4360_3.peg | -
O-carbamoyl-L-serine ammonia-lyase (decarboxylating; pyruvate-forming) | Water + proton + O-Carbamoyl-L-serine ⇌ Carbon dioxide + 2 Ammonium + Pyruvate | cytosol | - | WP_000626404.1 | -
3-Phospho-D-glycerateNAD+ 2-oxidoreductase | 3-Phospho-D-glycerate + Nicotinamide adenine dinucleotide ⇌ 3-phosphonatooxypyruvate(3-) + proton + Nicotinamide adenine dinucleotide - reduced | cytosol | 1.1.1.95 | 1182690.3.1605.peg | -
Phosphoserine Transaminase | 3-phosphonatooxypyruvate(3-) + L-glutamate → 2-Oxoglutarate + O-Phospho-L-serine | cytosol | 2.6.1.52 | 1182690.3.1496_2.peg | -
Phosphoserine Phosphatase (L-Serine) | Water + O-Phospho-L-serine → hydrogenphosphate + L-serine | cytosol | 3.1.3.3 | 1182690.3.3072_6.peg or 1182690.3.553_4.peg | -
d_Serine deaminase | D-serine → Ammonium + Pyruvate | cytosol | 4.3.1.18 | WP_001592430.1 or A1W3_RS07590 | -

Genes: 1182690.3.2859_2.peg, 1182690.3.3950_2.peg, 1182690.3.191.peg, 1182690.3.571.peg, 1182690.3.98.peg, A1W3_RS17125, WP_001591595.1, A1W3_RS17130, WP_001058802.1, A1W3_RS11880, A1W3_RS15655, A1W3_RS17065, A1W3_RS12725, WP_001591682.1, A1W3_RS19085, A1W3_RS01625, A1W3_RS00965, A1W3_RS05185, A1W3_RS05175, A1W3_RS05180, WP_001028626.1, A1W3_RS07015, A1W3_RS18005, 1182690.3.3063.peg, 1182690.3.3491_5.peg, 1182690.3.4172_4.peg, 1182690.3.571_1.peg, 1182690.3.98_1.peg, 1182690.3.572_6.peg, WP_000626404.1, 1182690.3.1605.peg, 1182690.3.1496_2.peg, 1182690.3.3072_6.peg, 1182690.3.553_4.peg, WP_001592430.1, A1W3_RS07590, 1182690.3.1418.peg, 1182690.3.4171.peg, 1182690.3.3647_2.peg, 1182690.3.4360_3.peg, 1182690.3.573.peg